Pathway: Biosynthesis of nucleotide sugars - Petrocella atlantisensis
KEGG pathway cbar01250
Organism: Petrocella atlantisensis (Prokaryotes > Bacteria > Clostridia > Petrocella)
Projected from a reference pathway through KEGG orthologs, so not all of it need apply to this organism.
Class: Pathway map

## UDP-MurNAc biosynthesis, Fru-6P => UDP-MurNAc (module M00995, complete in this genome)
Step 1: D-Fructose 6-phosphate => D-Glucosamine 6-phosphate. L-Glutamine + D-Fructose 6-phosphate <=> L-Glutamate + D-Glucosamine 6-phosphate (R00768, EC 2.6.1.16). Catalysed by glutamine---fructose-6-phosphate transaminase (isomerizing): glmS (PATL70BA_1505).
Step 2: D-Glucosamine 6-phosphate => alpha-D-Glucosamine 1-phosphate. alpha-D-Glucosamine 1-phosphate <=> D-Glucosamine 6-phosphate (R02060, EC 5.4.2.10). Catalysed by phosphoglucosamine mutase: glmM (PATL70BA_1506).
Step 3: alpha-D-Glucosamine 1-phosphate => N-Acetyl-alpha-D-glucosamine 1-phosphate. Acetyl-CoA + alpha-D-Glucosamine 1-phosphate <=> CoA + N-Acetyl-alpha-D-glucosamine 1-phosphate (R05332, EC 2.3.1.157). Catalysed by bifunctional UDP-N-acetylglucosamine pyrophosphorylase / glucosamine-1-phosphate N-acetyltransferase: glmU (PATL70BA_1682).
Step 4: N-Acetyl-alpha-D-glucosamine 1-phosphate => UDP-N-acetyl-alpha-D-glucosamine. UTP + N-Acetyl-alpha-D-glucosamine 1-phosphate <=> Diphosphate + UDP-N-acetyl-alpha-D-glucosamine (R00416, EC 2.7.7.23). Catalysed by bifunctional UDP-N-acetylglucosamine pyrophosphorylase / glucosamine-1-phosphate N-acetyltransferase: glmU.
Step 5: UDP-N-acetyl-alpha-D-glucosamine => UDP-N-acetyl-3-(1-carboxyvinyl)-D-glucosamine. Phosphoenolpyruvate + UDP-N-acetyl-alpha-D-glucosamine <=> UDP-N-acetyl-3-(1-carboxyvinyl)-D-glucosamine + Orthophosphate (R00660, EC 2.5.1.7). Catalysed by UDP-N-acetylglucosamine 1-carboxyvinyltransferase: murAB (PATL70BA_2166).
Step 6: UDP-N-acetyl-3-(1-carboxyvinyl)-D-glucosamine => UDP-N-acetylmuramate. UDP-N-acetylmuramate + NAD+ <=> UDP-N-acetyl-3-(1-carboxyvinyl)-D-glucosamine + NADH + H+ (R03191, EC 1.3.1.98). Catalysed by UDP-N-acetylmuramate dehydrogenase: murB (PATL70BA_1500). Alternatively: UDP-N-acetylmuramate + NADP+ <=> UDP-N-acetyl-3-(1-carboxyvinyl)-D-glucosamine + NADPH + H+ (R03192, EC 1.3.1.98). Catalysed by UDP-N-acetylmuramate dehydrogenase: murB.

## UDP-L-FucNAc biosynthesis, UDP-GlcNAc => UDP-L-FucNAc (module M00923, complete in this genome)
Step 1: UDP-N-acetyl-alpha-D-glucosamine => UDP-2-acetamido-2,6-dideoxy-beta-L-arabino-hexos-4-ulose. UDP-N-acetyl-alpha-D-glucosamine <=> UDP-2-acetamido-2,6-dideoxy-beta-L-arabino-hexos-4-ulose + H2O (R09697, EC 4.2.1.115). Catalysed by UDP-N-acetylglucosamine 4,6-dehydratase: capD (PATL70BA_0363).
Step 2: UDP-2-acetamido-2,6-dideoxy-beta-L-arabino-hexos-4-ulose <=> UDP-2-acetamido-2,6-dideoxy-beta-L-lyxo-4-hexulose (R12553, EC 1.1.1.367). Catalysed by UDP-2-acetamido-2,6-beta-L-arabino-hexul-4-ose reductase: wbjC (PATL70BA_0362).
Step 3: UDP-2-acetamido-2,6-dideoxy-beta-L-lyxo-4-hexulose => UDP-2-acetamido-2,6-dideoxy-beta-L-talose. UDP-2-acetamido-2,6-dideoxy-beta-L-lyxo-4-hexulose + NADPH + H+ <=> UDP-2-acetamido-2,6-dideoxy-beta-L-talose + NADP+ (R12552, EC 1.1.1.367). Catalysed by UDP-2-acetamido-2,6-beta-L-arabino-hexul-4-ose reductase: wbjC.
Step 4: UDP-2-acetamido-2,6-dideoxy-beta-L-talose <=> UDP-N-acetyl-beta-L-fucosamine (R10676, EC 5.1.3.28). Catalysed by UDP-N-acetyl-L-fucosamine synthase: PATL70BA_0361.

## UDP-GalNAcA biosynthesis, UDP-GlcNAc => UDP-GalNAcA (module M01036, complete in this genome)
Step 1: UDP-N-acetyl-alpha-D-glucosamine => UDP-N-acetyl-2-amino-2-deoxy-D-glucuronate. UDP-N-acetyl-alpha-D-glucosamine + 2 NAD+ + H2O <=> UDP-N-acetyl-2-amino-2-deoxy-D-glucuronate + 2 NADH + 2 H+ (R00421, EC 1.1.1.136). Catalysed by UDP-N-acetyl-D-glucosamine/UDP-N-acetyl-D-galactosamine dehydrogenase: capL (PATL70BA_0370).
Step 2: UDP-N-acetyl-2-amino-2-deoxy-D-glucuronate <=> UDP-N-acetyl-D-galactosaminuronic acid (R08706, EC 5.1.3.45). Catalysed by UDP-N-acetylglucosamine/UDP-N-acetyl-alpha-D-glucosaminouronate 4-epimerase: vipB (PATL70BA_0369).
Step 3: From the substrate of step 1: UDP-N-acetyl-alpha-D-glucosamine <=> UDP-N-acetyl-D-galactosamine (R00418, EC 5.1.3.7). Catalysed by UDP-N-acetylglucosamine/UDP-N-acetyl-alpha-D-glucosaminouronate 4-epimerase: vipB.
Step 4: UDP-N-acetyl-D-galactosamine => UDP-N-acetyl-D-galactosaminuronic acid. UDP-N-acetyl-D-galactosamine + 2 NAD+ + H2O <=> UDP-N-acetyl-D-galactosaminuronic acid + 2 NADH + 2 H+ (R06894, EC 1.1.1.-). Catalysed by UDP-N-acetyl-D-glucosamine/UDP-N-acetyl-D-galactosamine dehydrogenase: capL.

## UDP-Glc biosynthesis, Glc => UDP-Glc (module M00549, complete in this genome)
Step 1: alpha-D-Glucose => alpha-D-Glucose 6-phosphate. ATP + alpha-D-Glucose <=> ADP + alpha-D-Glucose 6-phosphate (R01786, EC 2.7.1.2). Catalysed by glucokinase: PATL70BA_1530, PATL70BA_2405.
Step 2: alpha-D-Glucose 6-phosphate => D-Glucose 1-phosphate. D-Glucose 1-phosphate <=> alpha-D-Glucose 6-phosphate (R00959, EC 5.4.2.2). Catalysed by phosphoglucomutase: pgcA (PATL70BA_1642), pgcA (PATL70BA_2235).
Step 3: D-Glucose 1-phosphate => UDP-glucose. UTP + D-Glucose 1-phosphate <=> Diphosphate + UDP-glucose (R00289, EC 2.7.7.9). Catalysed by UTP--glucose-1-phosphate uridylyltransferase: gtaB (PATL70BA_2712).

## CMP-Leg5Ac7Ac biosynthesis, UDP-BacNAc4NAc => CMP-Leg5Ac7Ac (module M01011, complete in this genome)
Step 1: UDP-N,N'-diacetylbacillosamine => 2,4-Diacetamido-2,4,6-trideoxy-D-mannopyranose. UDP-N,N'-diacetylbacillosamine + H2O <=> UDP + 2,4-Diacetamido-2,4,6-trideoxy-D-mannopyranose (R10187, EC 3.2.1.184). Catalysed by GDP/UDP-N,N'-diacetylbacillosamine 2-epimerase (hydrolysing): legG (PATL70BA_2644).
Step 2: 2,4-Diacetamido-2,4,6-trideoxy-D-mannopyranose => N,N'-Diacetyllegionaminate. 2,4-Diacetamido-2,4,6-trideoxy-D-mannopyranose + Phosphoenolpyruvate + H2O <=> N,N'-Diacetyllegionaminate + Orthophosphate (R10304, EC 2.5.1.101). Catalysed by N,N'-diacetyllegionaminate synthase: legI (PATL70BA_2643).
Step 3: N,N'-Diacetyllegionaminate => CMP-N,N'-diacetyllegionaminate. CTP + N,N'-Diacetyllegionaminate <=> CMP-N,N'-diacetyllegionaminate + Diphosphate (R10182, EC 2.7.7.82). Catalysed by CMP-N,N'-diacetyllegionaminic acid synthase: PATL70BA_2647.

## UDP-Gal biosynthesis, Gal => UDP-Gal (module M00554, complete in this genome)
Step 1: alpha-D-Galactose => alpha-D-Galactose 1-phosphate. ATP + alpha-D-Galactose <=> ADP + alpha-D-Galactose 1-phosphate (R01092, EC 2.7.1.6). Catalysed by galactokinase: galK (PATL70BA_1652).
Step 2: alpha-D-Galactose 1-phosphate => UDP-alpha-D-galactose. UDP-glucose + alpha-D-Galactose 1-phosphate <=> D-Glucose 1-phosphate + UDP-alpha-D-galactose (R00955, EC 2.7.7.12). Catalysed by UDPglucose--hexose-1-phosphate uridylyltransferase: galT (PATL70BA_1650).

## UDP-GlcA/GalA biosynthesis, UDP-Glc => UDP-GlcA => UDP-GalA (module M00999, complete in this genome)
Step 1: UDP-glucose => UDP-glucuronate. UDP-glucose + H2O + 2 NAD+ <=> UDP-glucuronate + 2 NADH + 2 H+ (R00286, EC 1.1.1.22). Catalysed by UDPglucose 6-dehydrogenase: ugd (PATL70BA_0316).
Step 2: UDP-glucuronate <=> UDP-D-galacturonate (R01385, EC 5.1.3.6). Catalysed by UDP-glucuronate 4-epimerase: capI (PATL70BA_0317).

## UDP-ManNAcA biosynthesis, UDP-GlcNAc => UDP-ManNAcA (module M01014, complete in this genome)
Step 1: UDP-N-acetyl-alpha-D-glucosamine <=> UDP-N-acetyl-D-mannosamine (R00420, EC 5.1.3.14). Catalysed by UDP-N-acetylglucosamine 2-epimerase (non-hydrolysing): mnaA (PATL70BA_1988).
Step 2: UDP-N-acetyl-D-mannosamine => UDP-N-acetyl-D-mannosaminouronate. UDP-N-acetyl-D-mannosamine + 2 NAD+ + H2O <=> UDP-N-acetyl-D-mannosaminouronate + 2 NADH + 2 H+ (R03317, EC 1.1.1.336). Catalysed by UDP-N-acetyl-D-mannosaminuronic acid dehydrogenase: wecC (PATL70BA_1478).

## GDP-D-Rha4N biosynthesis, Fru-6P => GDP-D-Rha4N (module M01006, partly present)
Step 1: D-Fructose 6-phosphate <=> D-Mannose 6-phosphate. D-Mannose 6-phosphate <=> D-Fructose 6-phosphate (R00772, EC 5.3.1.8). Catalysed by mannose-6-phosphate isomerase: manA (PATL70BA_1646).
Step 2: D-Mannose 6-phosphate => D-Mannose 1-phosphate. Reaction R01818. No gene is listed for this step.
Step 3: D-Mannose 1-phosphate => GDP-mannose. GTP + D-Mannose 1-phosphate <=> Diphosphate + GDP-mannose (R00885, EC 2.7.7.13). Catalysed by mannose-1-phosphate guanylyltransferase: PATL70BA_2713.
Step 4: GDP-mannose => GDP-4-dehydro-6-deoxy-D-mannose. Reaction R00888. No gene is listed for this step.
Step 5: GDP-4-dehydro-6-deoxy-D-mannose => GDP-4-amino-4,6-dideoxy-alpha-D-mannose. GDP-4-amino-4,6-dideoxy-alpha-D-mannose + 2-Oxoglutarate <=> GDP-4-dehydro-6-deoxy-D-mannose + L-Glutamate (R10460, EC 2.6.1.102). Catalysed by perosamine synthetase: perA (PATL70BA_2640).

## Further reactions
- dTDP-4-dehydro-beta-L-rhamnose => dTDP-L-rhamnose. dTDP-L-rhamnose + NADP+ <=> dTDP-4-dehydro-beta-L-rhamnose + NADPH + H+ (R02777, EC 1.1.1.133). Catalysed by dTDP-4-dehydrorhamnose reductase: PATL70BA_2389.
- dTDP-4-oxo-6-deoxy-D-glucose => dTDP-4-amino-4,6-dideoxy-D-galactose. dTDP-4-amino-4,6-dideoxy-D-galactose + 2-Oxoglutarate <=> dTDP-4-oxo-6-deoxy-D-glucose + L-Glutamate (R04438, EC 2.6.1.59). Catalysed by dTDP-4-amino-4,6-dideoxygalactose transaminase: PATL70BA_3168.
- UDP-glucose <=> UDP-alpha-D-galactose (R00291, EC 5.1.3.2). Catalysed by UDP-glucose 4-epimerase: galE (PATL70BA_0713), galE (PATL70BA_1651).
- D-Glucose 1-phosphate => ADP-glucose. ATP + D-Glucose 1-phosphate <=> Diphosphate + ADP-glucose (R00948, EC 2.7.7.27). Catalysed by glucose-1-phosphate adenylyltransferase: glgD (PATL70BA_0636), glgC (PATL70BA_0637), glgD (PATL70BA_1690), glgC (PATL70BA_1691).
- alpha-D-Glucose 6-phosphate <=> D-Fructose 6-phosphate (R13199, EC 5.3.1.9). Catalysed by glucose-6-phosphate isomerase: pgi (PATL70BA_1896).
- D-Fructose => D-Fructose 6-phosphate. ATP + D-Fructose <=> ADP + D-Fructose 6-phosphate (R00760, EC 2.7.1.4). Catalysed by fructokinase: gmuE (PATL70BA_2563).

## Modules complete in this genome
- UDP-Glc biosynthesis, Glc => UDP-Glc (M00549)
- UDP-Gal biosynthesis, Gal => UDP-Gal (M00554)
- UDP-L-FucNAc biosynthesis, UDP-GlcNAc => UDP-L-FucNAc (M00923)
- UDP-GlcNAc biosynthesis, prokaryotes, Fru-6P => UDP-GlcNAc (M00909)
- UDP-MurNAc biosynthesis, Fru-6P => UDP-MurNAc (M00995)
- UDP-GalNAcA biosynthesis, UDP-GlcNAc => UDP-GalNAcA (M01036)
- UDP-GlcA/GalA biosynthesis, UDP-Glc => UDP-GlcA => UDP-GalA (M00999)
- UDP-ManNAcA biosynthesis, UDP-GlcNAc => UDP-ManNAcA (M01014)
- CMP-Leg5Ac7Ac biosynthesis, UDP-BacNAc4NAc => CMP-Leg5Ac7Ac (M01011)
